bin_024 (David-Lee86/min-com-choc): inosine 5'-phosphate degradation
Organism: an organism or community that the file does not name
4 reactions and 8 genes.

- IMP + H2O + NAD+ <-> XMP + NADH + H+ in the cytosol. IMP:NAD+ oxidoreductase, encoded by bin_024_contig69_38083_38817_+.
- XMP + H2O -> xanthosine + phosphate in the cytosol. Xanthosine 5'-phosphate phosphohydrolase, no gene assigned.
- xanthosine + phosphate <-> xanthine + α-D-ribose-1-phosphate in the cytosol. Xanthosine:orthophosphate ribosyltransferase, no gene assigned.
- xanthine + NAD+ + H2O <-> urate + NADH + H+ in the cytosol. xanthine:NAD+ oxidoreductase, encoded by (bin_024_contig27_24322_25242_+) or (bin_024_contig27_25340_26566_+) or (bin_024_contig114_21447_23597_-) or (bin_024_contig114_23769_25229_-) or (bin_024_contig27_26559_27383_+) or (bin_024_contig27_27349_27591_+) or (bin_024_contig114_23627_23776_-).